One subsystem of 408139.4 (emmamglass/ProbioticsAndWomensHealth), a genome-scale metabolic model of Leptospira kmetyi: 14 reactions and 16 genes.
The model file names no subsystems; reactions are grouped by the subsystem or pathway that their identifiers have in BiGG, VMH, KEGG or MetaCyc, so a group may be only a fragment of its pathway.
Gene identifiers with a prefix, such as con:TQ29_11650, appear to be sequence matches in KEGG and can belong to other species.

1. L-fucose:NAD+ 1-oxidoreductase, EC 1.1.1.122
   L-Fucose + NAD <=> L-Fucono-1,5-lactone + NADH + H+  (cytosol)
   Genes: con:TQ29_11650

2. Protein-N(pai)-phosphohistidine:sugar N(pai)-phosphotransferase, EC 2.7.1.69
   Sorbitol + Protein N-pros-phosphohistidine <=> D-mannitol-1-phosphate + Protein histidine  (cytosol)
   Genes: lkm:EFP84_06770

3. Protein-N(pai)-phosphohistidine:sugar N(pai)-phosphotransferase, EC 2.7.1.69
   D-Mannitol + Protein N-pros-phosphohistidine <=> 1-O-phosphonato-D-mannitol + Protein histidine  (cytosol)
   Genes: dat:HRM2_08670

4. Protein-N(pai)-phosphohistidine:sugar N(pai)-phosphotransferase, EC 2.7.1.69
   D-Fructose + Protein N-pros-phosphohistidine <=> D-fructose-1-phosphate + Protein histidine  (cytosol)
   Genes: lic:LIC_12955

5. D-Fructose 1-phosphate D-glyceraldehyde-3-phosphate-lyase, EC 4.1.2.13
   D-fructose-1-phosphate <=> Glycerone-phosphate + D-Glyceraldehyde  (cytosol)
   Genes: lkm:EFP84_17815

6. Mannose-1-Phosphate Guanylyltransferase, EC 2.7.7.13
   D-Mannose1-phosphate + GTP => PPi + GDP-mannose  (cytosol)
   Genes: nox:C5F49_02955 or nio:NITINOP_3384 or lkm:EFP84_17775

7. GDP-D-mannose 4,6-dehydratase, EC 4.2.1.47
   GDP-mannose => GDP-4-dehydro-D-rhamnose + H2O  (cytosol)
   Genes: hty:BN2458_PEG0800 or lkm:EFP84_13175

8. GDP-L-fucose synthase, EC 1.1.1.271
   NADPH + H+ + GDP-4-dehydro-D-rhamnose <=> GDP-L-fucose + NADP  (cytosol)
   Genes: lkm:EFP84_17950

9. GDP-6-deoxy-D-mannose:NADP+ 4-oxidoreductase, EC 1.1.1.187, 1.1.1.281
   GDP-D-rhamnose + NADP <=> NADPH + H+ + GDP-4-dehydro-D-rhamnose  (cytosol)
   Genes: lkm:EFP84_11920

10. GDP-6-deoxy-D-mannose:NAD+ 4-oxidoreductase, EC 1.1.1.187, 1.1.1.281
   GDP-D-rhamnose + NAD <=> NADH + H+ + GDP-4-dehydro-D-rhamnose  (cytosol)
   Genes: lkm:EFP84_11920

11. ATP:D-fructose 6-phosphotransferase, EC 2.7.1.1, 2.7.1.4
   ATP + D-Fructose <=> ADP + H+ + 6-O-phosphonato-beta-D-fructofuranose  (cytosol)
   Genes: bme:BMEI1779

12. D-mannose-6-phosphate aldose-ketose-isomerase, EC 5.3.1.8
   D-mannose-6-phosphate <=> 6-O-phosphonato-beta-D-fructofuranose  (cytosol)
   Genes: lkm:EFP84_07875

13. D-Allose-6-Phosphate Aldose-Ketose-Isomerase, EC 5.3.1.-
   D-Allose 6-phosphate <=> Allulose 6-phosphate  (cytosol)
   Genes: lkm:EFP84_09690

14. D-Mannose 6-phosphate 1,6-phosphomutase, EC 5.4.2.8
   D-Mannose1-phosphate <=> D-mannose-6-phosphate  (cytosol)
   Genes: lkm:EFP84_12845

Genes: con:TQ29_11650, lkm:EFP84_06770, hty:BN2458_PEG0800, lkm:EFP84_13175, nox:C5F49_02955, nio:NITINOP_3384, lkm:EFP84_17775, bme:BMEI1779, lkm:EFP84_17815, lkm:EFP84_17950, dat:HRM2_08670, lkm:EFP84_09690, lkm:EFP84_07875, lkm:EFP84_12845, lic:LIC_12955, lkm:EFP84_11920

Subsystem: Fructose and mannose metabolism